One subsystem of AGORA2 Staphylococcus aureus subsp aureus 21259, a genome-scale metabolic model of Staphylococcus aureus subsp aureus 21259, version 2.01: 33 reactions and 26 genes.

- 2-methylbutanoyl-CoA(4-) + dihydrolipoamide <-> S-(2-Methylbutanoyl)-dihydrolipoamide + CoA in the cytosol. (S)-2-methylbutanoyl-CoA:enzyme N6-(dihydrolipoyl)lysine S-(2-methylbutanoyl)transferase (EC 2.3.1.168), encoded by SA21259_RS05115.
- dihydrolipoamide + Isovaleryl-CoA <-> S-(2-Methylbutanoyl)-dihydrolipoamide + CoA in the cytosol. 3-methylbutanoyl-CoA:enzyme N6-(dihydrolipoyl)lysine (EC 2.3.1.168), encoded by SA21259_RS05115.
- 2-Methyl-1-hydroxybutyl-TPP + lipoamide <-> S-(2-Methylbutanoyl)-dihydrolipoamide + Thiamine diphosphate in the cytosol. LPAMMBT2 (EC 1.2.4.4), encoded by SA21259_RS05120 and SA21259_RS05125.
- 3-methyl-2-oxobutanoate + H+ + Thiamine diphosphate -> 2-Methyl-1-hydroxypropyl-TPP + CO2 in the cytosol. Branched-chain alpha-keto acid dehydrogenase, E1 component, beta subunit (EC 1.2.4.4), encoded by SA21259_RS05125 and SA21259_RS05120.
- 2-Methyl-1-hydroxypropyl-TPP + lipoamide <-> S-(2-Methylpropanoyl)-dihydrolipoamide + Thiamine diphosphate in the cytosol. LPAMMPT (EC 1.2.4.4), encoded by SA21259_RS05125 and SA21259_RS05120.
- dihydrolipoamide + isobutyryl-CoA(4-) <-> S-(2-Methylpropanoyl)-dihydrolipoamide + CoA in the cytosol. 2-methylpropanoyl-coa[c]:enzyme N6-(dihydrolipoyl)lysine (EC 2.3.1.168), encoded by SA21259_RS05115.
- 3-methyl-2-oxopentanoate + H+ + Thiamine diphosphate -> 2-Methyl-1-hydroxybutyl-TPP + CO2 in the cytosol. 3 methyl 2 oxopentanoate decarboxylase (EC 1.2.4.4), encoded by SA21259_RS05125 and SA21259_RS05120.
- 4-methyl-2-oxopentanoate + H+ + Thiamine diphosphate -> 3-Methyl-1-hydroxybutyl-TPP + CO2 in the cytosol. 4-methyl-2-oxopentanoate decarboxylase (EC 1.2.4.4), encoded by SA21259_RS05120 and SA21259_RS05125.
- 3-Methyl-1-hydroxybutyl-TPP + lipoamide <-> S-(3-Methylbutanoyl)-dihydrolipoamide + Thiamine diphosphate in the cytosol. LPAMMBT (EC 1.2.4.4), encoded by SA21259_RS05125 and SA21259_RS05120.
- 2-Oxobutanoate + Hydroxy ethyl Thiamin diphosphate <-> (S)-2-Aceto-2-hydroxybutanoate + Thiamine diphosphate in the cytosol. (S)-2-Aceto-2-hydroxybutanoate pyruvate-lyase (carboxylating) (EC 2.2.1.6), encoded by 904744.3.182_6.peg or 904744.3.183_7.peg.
- (S)-2-Aceto-2-hydroxybutanoate <-> (R)-3-Hydroxy-3-methyl-2-oxopentanoate in the cytosol. (S)-2-Aceto-2-hydroxybutanoate isomerase (EC 1.1.1.86, 5.4.99.3), encoded by SA21259_RS04430.
- (R)-2,3-Dihydroxy-3-methylpentanoate + NADP+ <-> (R)-3-Hydroxy-3-methyl-2-oxopentanoate + H+ + NADPH in the cytosol. (R)-2,3-Dihydroxy-3-methylpentanoate:NADP+ oxidoreductase (EC 1.1.1.86), encoded by SA21259_RS04430.
- (S)-2-Aceto-2-hydroxybutanoate + H+ + NADPH <-> (R)-2,3-Dihydroxy-3-methylpentanoate + NADP+ in the cytosol. ketol-acid reductoisomerase (2-Acetolactate) (EC 1.1.1.86), encoded by 904744.3.184.peg.
- (R)-2,3-Dihydroxy-3-methylpentanoate -> 3-methyl-2-oxopentanoate + H2O in the cytosol. Dihydroxy-acid dehydratase (2,3-dihydroxy-3-methylpentanoate) (EC 4.2.1.9), encoded by 904744.3.181.peg.
- 2-Oxoglutarate + L-isoleucine <-> 3-methyl-2-oxopentanoate + L-glutamate in the cytosol. Isoleucine Transaminase (EC 2.6.1.42), encoded by 904744.3.2089_18.peg.
- 2-Oxoglutarate + L-leucine <-> 4-methyl-2-oxopentanoate + L-glutamate in the cytosol. Leucine Transaminase (EC 2.6.1.42, 2.6.1.6, 2.6.1.67), encoded by 904744.3.2089_18.peg.
- 2-Oxoglutarate + L-valine <-> 3-methyl-2-oxobutanoate + L-glutamate in the cytosol. Valine Transaminase (EC 2.6.1.42, 2.6.1.6), encoded by 904744.3.2089_18.peg.
- 3-Carboxy-3-hydroxy-4-methylpentanoate + CoA + H+ <-> 3-methyl-2-oxobutanoate + Acetyl-CoA + H2O in the cytosol. 3-methyl-2-oxobutanoate synthase (EC 2.3.3.13, 4.1.3.12), encoded by 904744.3.185.peg.
- H+ + Pyruvate + Thiamine diphosphate -> CO2 + Hydroxy ethyl Thiamin diphosphate in the cytosol. pyruvatethiamin diphosphate acetaldehydetransferase (EC 2.2.1.6), encoded by SA21259_RS06715 or (SA21259_RS04425 and SA21259_RS04420) or SA21259_RS04680 or (SA21259_RS13935 and SA21259_RS13930).
- (S)-2-Acetolactate + Thiamine diphosphate <-> Hydroxy ethyl Thiamin diphosphate + Pyruvate in the cytosol. 2-Acetolactate pyruvate-lyase (carboxylating) (EC 2.2.1.6), encoded by 904744.3.182_6.peg or 904744.3.183_7.peg.
- S-Acetyldihydrolipoamide + Thiamine diphosphate -> Hydroxy ethyl Thiamin diphosphate + lipoamide in the cytosol. Lipoamide synthase (EC 1.2.4.1), encoded by SA21259_RS13930 and SA21259_RS13935.
- 2 2-methylbutanoyl-CoA(4-) + O2 -> 2 2-methylcrotonoyl-CoA(4-) + 2 H2O in the cytosol. (S)-2-methylbutanoyl-CoA:oxygen 2,3-oxidoreductase (EC 1.3.8.1), encoded by SA21259_RS06775 or SA21259_RS10385.
- (R)-2,3-Dihydroxy-3-methylbutanoate -> 3-methyl-2-oxobutanoate + H2O in the cytosol. dihydroxy-acid dehydratase (2,3-dihydroxy-3-methylbutanoate) (EC 4.2.1.9), encoded by 904744.3.181.peg.
- 3-hydroxy-2-methylpropanoate + NAD+ -> 2-methyl-3-oxopropanoate + H+ + NADH in the cytosol. 3 hydroxyisobutyrate dehydrogenase (EC 1.1.1.31), encoded by SA21259_RS12605 or SA21259_RS06510.
- D-erythro-3-Methylmalate + NAD+ -> 2-Oxobutanoate + CO2 + NADH in the cytosol. (2R,3S)-3-methylmalate:NAD+ oxidoreductase, encoded by 904744.3.186.peg.
- 3-Carboxy-2-hydroxy-4-methylpentanoate + NAD+ <-> 3-Carboxy-4-methyl-2-oxopentanoate + H+ + NADH in the cytosol. 3-isopropylmalate dehydrogenase (EC 1.1.1.85), encoded by 904744.3.186.peg.
- 3-Carboxy-4-methyl-2-oxopentanoate + H+ -> 4-methyl-2-oxopentanoate + CO2 in the cytosol. 2-Oxo-4-methyl-3-carboxypentanoate decarboxylation (EC 1.1.1.85), no gene assigned.
- 3-Carboxy-2-hydroxy-4-methylpentanoate <-> 2-Isopropylmaleate + H2O in the cytosol. 3-isopropylmalate dehydratase (EC 4.2.1.33), encoded by 904744.3.187_15.peg or 904744.3.188_16.peg.
- 2-Isopropylmaleate + H2O <-> 3-Carboxy-3-hydroxy-4-methylpentanoate in the cytosol. 2-isopropylmalate hydratase (EC 4.2.1.33), encoded by 904744.3.187_15.peg or 904744.3.188_16.peg.
- (R)-2,3-Dihydroxy-3-methylbutanoate + NADP+ <-> (S)-2-Acetolactate + H+ + NADPH in the cytosol. ketol-acid reductoisomerase (2,3-dihydroxy-3-methylbutanoate) (EC 1.1.1.86), encoded by 904744.3.184.peg.
- (S)-2-Acetolactate <-> 2-Oxo-3-hydroxyisovalerate in the cytosol. (S)-2-Acetolactate isomerase (EC 5.4.99.3, 1.1.1.86), encoded by 904744.3.184.peg.
- (R)-2,3-Dihydroxy-3-methylbutanoate + NADP+ <-> 2-Oxo-3-hydroxyisovalerate + H+ + NADPH in the cytosol. ketol-acid reductoisomerase (2,3-dihydroxy-3-methylbutanoate) (EC 1.1.1.86), encoded by 904744.3.184.peg.
- 2-methylacetoacetyl-CoA(4-) + CoA -> Acetyl-CoA + Propanoyl-CoA in the cytosol. 2-Methylacetyl-CoA thiolase (EC 2.3.1.16), encoded by SA21259_RS09670 or SA21259_RS06515 or SA21259_RS08765.

Genes: SA21259_RS04430, SA21259_RS05115, SA21259_RS05125, SA21259_RS05120, 904744.3.185.peg, 904744.3.182_6.peg, 904744.3.183_7.peg, SA21259_RS06715, SA21259_RS04425, SA21259_RS04420, SA21259_RS04680, SA21259_RS13935, SA21259_RS13930, SA21259_RS06775, SA21259_RS10385, 904744.3.184.peg, 904744.3.181.peg, SA21259_RS12605, SA21259_RS06510, 904744.3.2089_18.peg, 904744.3.186.peg, 904744.3.187_15.peg, 904744.3.188_16.peg, SA21259_RS09670, SA21259_RS06515, SA21259_RS08765

Subsystem: Valine, leucine, and isoleucine metabolism